AGORA2 Streptococcus sanguinis SK150: Starch and sucrose metabolism
Organism: Streptococcus sanguinis SK150
18 reactions and 15 genes.

- Maltose + maltotriose => D-glucose + Maltotetraose in the cytosol. Amylomaltase (maltotriose) (EC 2.4.1.25), encoded by HMPREF9383_RS09835. MetaNetX MNXR94163.
- Water + alpha-Methyl-D-glucoside <=> D-glucose + methanol in the cytosol. beta-glucosidase (methyl-alpha-D-glucoside) (EC 3.2.1.21), encoded by HMPREF9383_RS04705 or HMPREF9383_RS01040. MetaNetX MNXR94312.
- Water + beta-Methylglucoside <=> D-glucose + methanol in the cytosol. beta-glucosidase (EC 3.2.1.21), encoded by HMPREF9383_RS04705 or HMPREF9383_RS01040. MetaNetX MNXR94313.
- 2 Sucrose <=> 1F-beta-D-Fructosylsucrose + D-glucose in the cytosol. Sucrose:sucrose 1F-beta-D-fructosyltransferase, encoded by HMPREF9383_RS07815 or WP_002908977.1.
- Maltose + Maltotetraose => D-glucose + maltopentaose in the cytosol. Amylomaltase (maltotetraose) (EC 2.4.1.25), encoded by HMPREF9383_RS09835. MetaNetX MNXR94164.
- Maltose + maltopentaose => D-glucose + Maltohexaose in the cytosol. Amylomaltase (maltopentaose) (EC 2.4.1.25), encoded by HMPREF9383_RS09835. MetaNetX MNXR94165.
- Maltose + Maltohexaose => D-glucose + maltoheptaose in the cytosol. Amylomaltase (maltohexaose) (EC 2.4.1.25), encoded by HMPREF9383_RS09835. MetaNetX MNXR94166.
- maltoheptaose + hydrogenphosphate <=> D-Glucose 1-phosphate + Maltohexaose in the cytosol. Maltodextrin phosphorylase (maltoheptaose) (EC 2.4.1.1), encoded by WP_002908475.1 or HMPREF9383_RS09830. MetaNetX MNXR39736.
- 3-Phospho-D-glyceroyl phosphate + D-Glucose 1-phosphate <=> 3-Phospho-D-glycerate + Alpha-D-Glucose 1,6-bisphosphate in the cytosol. 3 phospho D glyceroyl phosphate alpha D glucose 1 phosphate 6 phosphotransferase, encoded by HMPREF9383_RS03305. MetaNetX MNXR33785.
- maltopentaose + hydrogenphosphate <=> D-Glucose 1-phosphate + Maltotetraose in the cytosol. Maltodextrin phosphorylase (maltopentaose) (EC 2.4.1.1), encoded by HMPREF9383_RS09830 or WP_002908475.1. MetaNetX MNXR83380.
- Maltohexaose + hydrogenphosphate <=> D-Glucose 1-phosphate + maltopentaose in the cytosol. Maltodextrin phosphorylase (maltohexaose) (EC 2.4.1.1), encoded by HMPREF9383_RS09830 or WP_002908475.1. MetaNetX MNXR39735.
- cellobiose + Water => 2 D-glucose in the cytosol. 1,4-beta-D-Glucan glucohydrolase (EC 3.2.1.21), encoded by HMPREF9383_RS04705 or HMPREF9383_RS01040. MetaNetX MNXR6106.
- Water + Sucrose 6-phosphate => D-Fructose + D-Glucose 6-phosphate in the cytosol. beta-fructofuranosidase (EC 3.2.1.26), encoded by HMPREF9383_RS08700. MetaNetX MNXR82862.
- ADP alpha-D-glucoside(2-) => ADP + Glycogen + proton in the cytosol. glycogen synthase (ADPGlc) (EC 2.4.1.21), encoded by HMPREF9383_RS02940. MetaNetX MNXR80378.
- Glycogen + hydrogenphosphate => D-Glucose 1-phosphate in the cytosol. glycogen phosphorylase, encoded by (WP_002908475.1 or HMPREF9383_RS09830) or (WP_002910192.1 or HMPREF9383_RS02945). MetaNetX MNXR93939.
- Water + Maltose 6-phosphate => D-Glucose 6-phosphate + D-glucose in the cytosol. maltose-6-phosphate hydrolase (EC 3.2.1.122), no gene assigned. MetaNetX MNXR93691.
- Acetyl-CoA + Maltose <=> Acetyl-maltose + Coenzyme A in the cytosol. maltose O-acetyltransferase (EC 2.3.1.79), encoded by HMPREF9383_RS04865 or HMPREF9383_RS02640. MetaNetX MNXR3392.
- Water + alpha,alpha-Trehalose 6-phosphate => D-Glucose 6-phosphate + D-glucose in the cytosol. trehalose-6-phosphate hydrolase (EC 3.2.1.93), encoded by HMPREF9383_RS07300. MetaNetX MNXR93690.

Genes: HMPREF9383_RS09835, HMPREF9383_RS04705, HMPREF9383_RS01040, HMPREF9383_RS08700, HMPREF9383_RS03305, WP_002908475.1, HMPREF9383_RS09830, WP_002910192.1, HMPREF9383_RS02945, HMPREF9383_RS02940, HMPREF9383_RS04865, HMPREF9383_RS02640, HMPREF9383_RS07815, WP_002908977.1, HMPREF9383_RS07300